KBase model GCF_001606025.1: Valine, leucine and isoleucine biosynthesis
Organism: Psychrobacter alimentarius
9 reactions and 7 genes.
The model file names no subsystems; reactions are grouped by the subsystem or pathway that their identifiers have in BiGG, VMH, KEGG or MetaCyc, so a group may be only a fragment of its pathway.

1. (S)-2-Aceto-2-hydroxybutanoate:NADP+ oxidoreductase (isomerizing) (rxn03436_c0), EC 1.1.1.86, 5.4.99.3
   2-Aceto-2-hydroxybutanoate <-> (R)-3-Hydroxy-3-methyl-2-oxopentanoate  (cytosol)
   Genes: ilvC

2. (R)-2,3-Dihydroxy-3-methylpentanoate:NADP+ oxidoreductase (isomerizing) (rxn03435_c0), EC 1.1.1.86
   NADP + 2,3-Dihydroxy-3-methylvalerate <-> NADPH + H+ + (R)-3-Hydroxy-3-methyl-2-oxopentanoate  (cytosol)
   Genes: ilvC

3. L-Valine:pyruvate aminotransferase (rxn00904_c0), EC 2.6.1.66
   Pyruvate + L-Valine <-> L-Alanine + 3-Methyl-2-oxobutanoate  (cytosol)
   Genes: A3K91_RS13605

4. acetyl-CoA:3-methyl-2-oxobutanoate C-acetyltransferase (thioester-hydrolysing, carboxymethyl-forming) (rxn00902_c0), EC 2.3.3.13, 4.1.3.12
   H2O + Acetyl-CoA + 3-Methyl-2-oxobutanoate -> CoA + H+ + 2-Isopropylmalate  (cytosol)
   Genes: leuA

5. 2-Isopropylmalate hydro-lyase (rxn02789_c0), EC 4.2.1.33
   2-Isopropylmalate <-> H2O + 2-Isopropylmaleate  (cytosol)
   Genes: leuD or leuC or (leuD and leuC)

6. 3-Isopropylmalate hydro-lyase (rxn02811_c0), EC 4.2.1.33
   3-Isopropylmalate <-> H2O + 2-Isopropylmaleate  (cytosol)
   Genes: leuD or leuC or (leuD and leuC)

7. 3-Isopropylmalate:NAD+ oxidoreductase (rxn03062_c0), EC 1.1.1.85
   NAD + 3-Isopropylmalate <-> NADH + H+ + 2-isopropyl-3-oxosuccinate  (cytosol)
   Genes: leuB

8. (R)-2,3-Dihydroxy-3-methylpentanoate hydro-lyase (rxn03437_c0), EC 4.2.1.9
   2,3-Dihydroxy-3-methylvalerate -> H2O + 3MOP  (cytosol)
   Genes: ilvD

9. (R)-2,3-Dihydroxy-3-methylbutanoate:NADP+ oxidoreductase (isomerizing) (rxn03068_c0), EC 1.1.1.86
   NADP + 2,3-Dihydroxy-isovalerate <-> NADPH + H+ + 2-Oxo-3-hydroxyisovalerate  (cytosol)
   Genes: ilvC

Genes: leuA, ilvC, A3K91_RS13605, leuD, leuC, leuB, ilvD